Organism: Homo sapiens
Category: Metabolic

Summary
A triglyceride (TG, triacylglycerol, TAG, or triacylglyceride) is an ester derived from glycerol and three fatty acids. Triglycerides are the main constituents of body fat in humans and other animals, as well as vegetable fat. They are also present in the blood to enable the bidirectional transference of adipose fat and blood glucose from the liver, and are a major component of human skin oils. (Wikipedia) De novo biosynthesis of triglycerides is also known as the phosphatidic acid pathway, and it is mainly associated with the liver and adipose tissue. All membrane-localized enzymes are coloured dark green in the image. First, dihydroxyacetone phosphate (or glycerone phosphate) from glycolysis is used by the cytosolic enzyme glycerol-3-phosphate dehydrogenase [NAD(+)] to synthesize sn-glycerol 3-phosphate. Second, the mitochondrial outer membrane enzyme glycerol-3-phosphate acyltransferase esterifies an acyl-group to the sn-1 position of sn-glycerol 3-phosphate to form 1-acyl-sn-glycerol 3-phosphate (lysophosphatidic acid or LPA). The next three steps are localized to the endoplasmic reticulum membrane. The enzyme 1-acyl-sn-glycerol-3-phosphate acyltransferase converts LPA into phosphatidic acid (1,2-diacyl-sn-glycerol 3-phosphate) by esterifying an acyl-group to the sn-2 position of the glycerol backbone. Next, magnesium-dependent phosphatidate phosphatase catalyzes the conversion of phosphatidic acid into diacylglycerol. Last, the enzyme diacylglycerol O-acyltransferase synthesizes triacylglycerol from diacylglycerol and a fatty acyl-CoA.

Proteins
Glycerol-3-phosphate acyltransferase 1, mitochondrial (GPAM, Q9HCL2); Glycerol-3-phosphate dehydrogenase [NAD(+)], cytoplasmic (GPD1, P21695); 1-acyl-sn-glycerol-3-phosphate acyltransferase alpha (AGPAT1, Q99943); Diacylglycerol O-acyltransferase 1 (DGAT1, O75907); Phosphatidate phosphatase LPIN1 (LPIN1, Q14693)

Metabolites
Coenzyme A; DG(i-19:0/i-22:0/0:0); Dihydroxyacetone phosphate; Glycerol 3-phosphate; Hydrogen Ion; Isodocosanoyl-CoA; Isohexadecanoyl-CoA; Isononadecanoyl-CoA; LPA(i-19:0/0:0); NAD; NADH; PA(i-19:0/i-22:0); Phosphate; TG(i-19:0/i-22:0/i-16:0); Water

Reactions
1. NADH + Dihydroxyacetone phosphate + Hydrogen Ion => NAD + Glycerol 3-phosphate; catalysed by Glycerol-3-phosphate dehydrogenase [NAD(+)], cytoplasmic (GPD1)
2. Isononadecanoyl-CoA + Glycerol 3-phosphate => Coenzyme A + LPA(i-19:0/0:0); catalysed by Glycerol-3-phosphate acyltransferase 1, mitochondrial (GPAM)
3. LPA(i-19:0/0:0) + Isodocosanoyl-CoA => Coenzyme A + PA(i-19:0/i-22:0); catalysed by 1-acyl-sn-glycerol-3-phosphate acyltransferase alpha (AGPAT1)
4. Water + PA(i-19:0/i-22:0) => DG(i-19:0/i-22:0/0:0) + Phosphate; catalysed by Phosphatidate phosphatase LPIN1 (LPIN1)
5. DG(i-19:0/i-22:0/0:0) + Isohexadecanoyl-CoA => TG(i-19:0/i-22:0/i-16:0) + Coenzyme A; catalysed by Diacylglycerol O-acyltransferase 1 (DGAT1)

Linked pathways
Glycolysis via Dihydroxyacetone phosphate

References
PMID 18238778, PMID 21873652, PMID 16214399, PMID 8944226, PMID 24549054, PMID 7772607, PMID 14702039, PMID 17974005

Pathway: De Novo Triacylglycerol Biosynthesis TG(i-19:0/i-22:0/i-16:0) (SMP0039800, PW040704)